4-hydroxyphenylacetate degradation in an organism or community that the file does not name
Subsystem of output (mishakula-group/BioEMMA_article), a genome-scale metabolic model of an organism or community that the file does not name. It holds 4 reactions and 10 genes.

1. 4-hydroxy-2-oxo-heptandioate succinate semialdehyde-lyase (pyruvate-forming) (rxn01202_c0), EC 4.1.2.52
   4-Hydroxy-2-ketopimelate <-> Pyruvate + 4-Oxobutanoate  (cytosol)
   Genes: BJKHBEAE_01061 or BJKHBEAE_01929
   KEGG R01645; MetaNetX MNXR95000

2. Succinate-semialdehyde:NADP+ oxidoreductase (rxn00509_c0), EC 1.2.1.79
   H2O + NADP + 4-Oxobutanoate -> 2 H+ + NADPH + Succinate  (cytosol)
   Genes: BJKHBEAE_00715 or BJKHBEAE_02900 or BJKHBEAE_02964 or BJKHBEAE_03328 or BJKHBEAE_03393 or BJKHBEAE_03969 or BJKHBEAE_04001 or BJKHBEAE_04169
   KEGG R00714; MetaNetX MNXR104541

3. rxn01203 (rxn01203_c0), EC 4.1.2.52
   2,4-Dihydroxyhept-2-enedioate -> Pyruvate + 4-Oxobutanoate  (cytosol)
   Genes: BJKHBEAE_01061 or BJKHBEAE_01929
   KEGG R01645; MetaNetX MNXR95000

4. 5-carboxymethyl-2-hydroxymuconic-semialdehyde:NAD+ oxidoreductase (rxn03055_c0), EC 1.2.1.60
   H2O + NAD + 5-Carboxymethyl-2-hydroxymuconic semialdehyde <-> 2 H+ + NADH + 5-Carboxymethyl-2-hydroxymuconate  (cytosol)
   Genes: BJKHBEAE_00715 or BJKHBEAE_02900 or BJKHBEAE_02964 or BJKHBEAE_03328 or BJKHBEAE_03393 or BJKHBEAE_03969 or BJKHBEAE_04001 or BJKHBEAE_04169
   KEGG R04418; MetaNetX MNXR94997